AGORA2 Staphylococcus aureus M0493, a genome-scale metabolic model of Staphylococcus aureus M0493: subsystems with one or two reactions

- 1-Hydroxy-2-naphthoate + 2 proton + Nicotinamide adenine dinucleotide - reduced + O2 -> 1,2-Naphthalenediol + Carbon dioxide + Water + Nicotinamide adenine dinucleotide in the cytosol. Salicylate hydroxylase (EC 1.14.13.1), encoded by B966_RS06195.
- proton + Nicotinamide adenine dinucleotide - reduced + O2 + Salicylic acid, o-Hydroxybenzoic acid -> Catechol + Carbon dioxide + Water + Nicotinamide adenine dinucleotide in the cytosol. salicylate,NADH:oxygen oxidoreductase (1-hydroxylating, decarboxylating) (EC 1.14.13.1), encoded by B966_RS06195.
Subsystem: Polycyclic aromatic hydrocarbon degradation

- 2-Hydroxymuconate <-> 4-Oxalocrotonate in the cytosol. 4-oxalocrotonate tautomerase (EC 5.3.2.6), encoded by B966_RS14795.
Subsystem: Benzoate degradation

- Water + O-Phospho-4-hydroxy-L-threonine -> 4-Hydroxy-L-threonine + hydrogenphosphate in the cytosol. 4-Hydroxy-L-threonine synthase (EC 4.2.3.1), encoded by B966_RS14635.
- Glyceraldehyde 3-phosphate + L-glutamine + D-ribulose 5-phosphate(2-) -> L-glutamate + 3 Water + proton + hydrogenphosphate + Pyridoxal 5-phosphate in the cytosol. Pyridoxine biosynthesis glutamine amidotransferase (EC 2.4.2.-), encoded by B966_RS10665 or B966_RS10660.
Subsystem: Vitamin B6 metabolism

- 4-nitrophenyl phosphate(2-) + Water -> proton + hydrogenphosphate + 4-Hydroxynitrobenzene, p-Nitrophenol in the cytosol. 4-Nitrophenyl phosphate phosphohydrolase (EC 3.1.3.1, 3.1.3.2, 3.1.3.41), encoded by B966_RS07790.
- Benzamide + Water -> benzoate + Ammonium in the cytosol. Acylamide aminohydrolase (EC 3.5.1.4), encoded by B966_RS04835.
Subsystem: Aminobenzoate degradation

- formaldehyde + D-ribulose 5-phosphate(2-) <-> D-arabino-6-Phospho-hex-3-ulose in the cytosol. D-arabino-3-Hexulose 6-phosphate formaldehyde-lyase (EC 4.1.2.43), encoded by B966_RS10915.
- D-arabino-6-Phospho-hex-3-ulose <-> D-Fructose 6-phosphate in the cytosol. 6-phospho-3-hexuloisomerase (EC 5.3.1.27), encoded by B966_RS10920.
Subsystem: Methane metabolism

- 4 proton [cytosol] + 0.5 O2 [cytosol] + Ubiquinol-8 [cytosol] -> Water [cytosol] + 4 proton [extracellular space] + Ubiquinone-8 [cytosol]. Cytochrome Cbb3 oxidase (Ubiquinol) (EC 1.10.3.10), encoded by 1224933.3.1838_10.peg or 1224933.3.1839_9.peg or 1224933.3.1840_11.peg or 1224933.3.1841_12.peg.
- Water + Diphosphate -> proton + 2 hydrogenphosphate in the cytosol. Inorganic Diphosphatase (EC 3.6.1.1), encoded by B966_RS04390.
Subsystem: Oxidative phosphorylation

- L-Glutamyl-tRNA(Glu) + proton + Nicotinamide adenine dinucleotide phosphate - reduced -> L-Glutamate 1-semialdehyde + Nicotinamide adenine dinucleotide phosphate + tRNA (Glu) in the cytosol. glutamyl-tRNA reductase (EC 1.2.1.70), encoded by B966_RS16300.
- ATP + L-glutamate + tRNA (Glu) -> AMP + L-Glutamyl-tRNA(Glu) + Diphosphate in the cytosol. Glutamyl-tRNA synthetase (EC 6.1.1.17), encoded by B966_RS10705.
Subsystem: tRNA Charging

- Carbon dioxide + Water <-> proton + Bicarbonate in the cytosol. Carboxylic Acid Dissociation (EC 4.2.1.1), no gene assigned.
Subsystem: Miscellaneous

- Water + selenomethionine <-> 2-Oxobutanoate + Methaneselenol + Ammonium in the cytosol. Cystathionine Gamma-Lyase (EC 4.4.1.1), encoded by 1224933.3.1257.peg.
Subsystem: Selenoamino acid metabolism

- Water + Isochorismate -> 2,3-Dihydro-2,3-dihydroxybenzoate + Pyruvate in the cytosol. isochorismatase (EC 3.3.2.1), encoded by B966_RS07880.
Subsystem: Biosynthesis of siderophore group nonribosomal peptides

- Nicotinamide adenine dinucleotide - reduced + 2 Nitric oxide + 2 O2 -> proton + Nicotinamide adenine dinucleotide + 2 Nitrate in the cytosol. nitric oxide dioxygenase (EC 1.14.12.17), encoded by 1224933.3.1062_88.peg.
- Nicotinamide adenine dinucleotide phosphate - reduced + 2 Nitric oxide + 2 O2 -> proton + Nicotinamide adenine dinucleotide phosphate + 2 Nitrate in the cytosol. nitric oxide dioxygenase (EC 1.14.12.17), encoded by 1224933.3.1062_88.peg.
Subsystem: Nitrogen metabolism

- ATP + Lipoate <-> lipoyl-AMP(1-) + Diphosphate in the cytosol. RE1944 (EC 2.3.1.65), encoded by B966_RS13140 or B966_RS09750.
Subsystem: Lipoate metabolism

- 5 proton + 3 Nicotinamide adenine dinucleotide phosphate - reduced + Sulfite -> 3 Water + Hydrogen sulfide + 3 Nicotinamide adenine dinucleotide phosphate in the cytosol. sulfite reductase (NADPH2) (EC 1.8.1.2), encoded by 1224933.3.745_15.peg.
- proton + Nicotinamide adenine dinucleotide phosphate - reduced + Oxidized thioredoxin <-> Nicotinamide adenine dinucleotide phosphate + Reduced thioredoxin in the cytosol. Thioredoxin reductase (EC 1.8.1.9), encoded by B966_RS06530 or B966_RS11870 or B966_RS15360.
Subsystem: Sulfur metabolism

- Water + Peptide-L-methionine + Oxidized thioredoxin <-> Peptide-L-methionine (R)-S-oxide + Reduced thioredoxin in the cytosol. Peptide-methionine thioredoxin-disulfide S-oxidoreductase, encoded by B966_RS15095.
Subsystem: Others